Reactions with no subsystem in Parabacteroides goldsteinii dnLKV18
Subsystem of AGORA 1.03 Parabacteroides goldsteinii dnLKV18, a genome-scale metabolic model of Parabacteroides goldsteinii dnLKV18. It holds 11 reactions and 24 genes.

- ADP [cytosol] + 4 proton [extracellular space] + hydrogenphosphate [cytosol] → ATP [cytosol] + Water [cytosol] + 3 proton [cytosol]. ATP synthase (four protons for one ATP), encoded by (1235789.3.peg.1110 and 1235789.3.peg.1111 and 1235789.3.peg.1112 and 1235789.3.peg.1113 and 1235789.3.peg.1114 and 1235789.3.peg.1115 and 1235789.3.peg.1116) or (1235789.3.peg.4925 and 1235789.3.peg.4926 and 1235789.3.peg.4927 and 1235789.3.peg.4928 and 1235789.3.peg.4929 and 1235789.3.peg.4930 and 1235789.3.peg.4932 and 1235789.3.peg.4933).
- 2 proton [cytosol] + 0.5 O2 [cytosol] + Ubiquinol-8 [cytosol] → Water [cytosol] + 2 proton [extracellular space] + Ubiquinone-8 [cytosol]. cytochrome oxidase bd (ubiquinol-8: 2 protons), encoded by 1235789.3.peg.4299 and 1235789.3.peg.4300.
- Hydrogen [cytosol] + 2 proton [cytosol] + Ubiquinone-8 [cytosol] → 2 proton [extracellular space] + Ubiquinol-8 [cytosol]. hydrogenase (ubiquinone-8: 2 protons), encoded by (g.31352.CDS.1806 and g.31352.CDS.1519) or unknown genes and g.31352.CDS.4013 and unknown genes and g.31352.CDS.1553 and unknown gene).
- 2-Demethylmenaquinone 8 + Hydrogen → 2-Demethylmenaquinol 8 in the cytosol. Hydrogenase (Demethylmenaquinone-8: 2 protons) (EC 1.18.99.1), encoded by g.31352.CDS.1806 and g.31352.CDS.1519.
- proton + Nicotinamide adenine dinucleotide - reduced + Ubiquinone-8 → Nicotinamide adenine dinucleotide + Ubiquinol-8 in the cytosol. NADH dehydrogenase (ubiquinone-8 ), encoded by g.31352.CDS.5022.
- 2-Demethylmenaquinone 8 + proton + Nicotinamide adenine dinucleotide - reduced → 2-Demethylmenaquinol 8 + Nicotinamide adenine dinucleotide in the cytosol. NADH dehydrogenase (demethylmenaquinone-8 & 0 protons), encoded by g.31352.CDS.5022.
- 6 Ferricytochrome c + 2 Water + Ammonium ⇌ 6 Ferrocytochrome C + 8 proton + Nitrite in the cytosol. Cytochrome c nitrite reductase, encoded by g.31352.CDS.5554 or g.31352.CDS.2715.
- 2 proton [cytosol] + Menaquinol 8 [cytosol] + 0.5 O2 [cytosol] → Water [cytosol] + 2 proton [extracellular space] + Menaquinone 8 [cytosol]. cytochrome oxidase bd (menaquinol-8: 2 protons), encoded by 1235789.3.peg.4299 and 1235789.3.peg.4300.
- Hydrogen [cytosol] + 2 proton [cytosol] + Menaquinone 8 [cytosol] → 2 proton [extracellular space] + Menaquinol 8 [cytosol]. Hydrogenase (menaquinone8: 2 protons), encoded by g.31352.CDS.1519 and g.31352.CDS.1806.
- proton + Menaquinone 8 + Nicotinamide adenine dinucleotide - reduced → Menaquinol 8 + Nicotinamide adenine dinucleotide in the cytosol. NADH dehydrogenase (menaquinone-8 & 0 protons), encoded by g.31352.CDS.5022.
- 0.0030965 10-Formyltetrahydrofolate + 0.0030965 2-Demethylmenaquinone 8 + 0.0030965 5-Methyltetrahydrofolate + 0.0030965 acyl carrier protein + 0.025011 Peptidoglycan polymer (n subunits) + 0.0030965 Adenosylcobalamin + 0.42793 L-alanine + 0.0030965 S-Adenosyl-L-methionine + 0.2467 L-argininium(1+) + 0.20083 L-asparagine + 0.20083 L-aspartate(1-) + 40.1102 ATP + 0.0030965 calcium(2+) + 0.0030965 Chloride + 0.010648 cardiolipin (tetraoctadecanoyl, n-C18:0) + 0.010648 cardiolipin (14-methyl-hexadecanoyl, anteiso-C17) + 0.010648 cardiolipin (15-methyl-hexadecanoyl, iso-C17) + 0.0030965 Coenzyme A + 0.0030965 Co2+ + 0.025011 core oligosaccharide lipid A + 0.084104 CTP + 0.0030965 Cu2+ + 0.076146 L-cysteine + 0.018097 dATP + 0.013947 dCTP + 0.013947 dGTP + DNA replication + 0.018097 dTTP + 0.0030965 Flavin adenine dinucleotide oxidized + 0.0030965 Fe2+ + 0.0030965 Fe3+ + 0.21909 L-glutamine + 0.21909 L-glutamate(1-) + 0.50987 Glycine + 0.0030965 Reduced glutathione + 0.13541 GTP + 35.5403 Water + 0.079264 L-histidine + 0.2418 L-isoleucine + 0.0030965 potassium + 0.37539 L-leucine + 0.28544 L-lysinium(1+) + 0.1278 L-methionine + 0.0030965 magnesium + 0.0030965 Mn2+ + 0.0030965 Menaquinone 8 + 0.0030965 Nicotinamide adenine dinucleotide + 0.0030965 Nicotinamide adenine dinucleotide phosphate + 0.010648 phosphatidylethanolamine (dioctadecanoyl, n-C18:0) + 0.010648 Phosphatidylethanolamine (14-methyl-hexadecanoyl, anteiso-C17) + 0.010648 Phosphatidylethanolamine (15-methyl-hexadecanoyl, iso-C17) + 0.010648 Phosphatidylglycerol (dioctadecanoyl, n-C18:0) + 0.010648 Phosphatidylglycerol (14-methyl-hexadecanoyl, anteiso-C17) + 0.010648 Phosphatidylglycerol (15-methyl-hexadecanoyl, iso-C17) + 0.15452 L-phenylalanine + 0.0030965 Protoheme + 0.18435 L-proline + Protein biosynthesis + 0.0030965 Putrescine + 0.0030965 Pyridoxal 5-phosphate + 0.0030965 Ubiquinone-8 + 0.0030965 Riboflavin + RNA transcription + 0.17946 L-serine + 0.0030965 Siroheme + 0.0030965 sulfate + 0.0030965 Spermidine + 0.0030965 5,6,7,8-Tetrahydrofolate + 0.0030965 Thiamine diphosphate + 0.21107 L-threonine + 0.047202 L-tryptophan + 0.12068 L-tyrosine + 0.025011 Undecaprenyl diphosphate + 0.090832 UTP + 0.35223 L-valine + 0.0030965 Zinc → 0.025011 Peptidoglycan polymer (n-1 subunits) + 40 ADP + 0.0030965 apoprotein + Produced biomass + 0.0030965 Cobinamide + 0.0030965 5,6-Dimethylbenzimidazole + 40 proton + 39.9969 hydrogenphosphate + 0.48461 Diphosphate in the cytosol. biomass298, no gene assigned.